# Cardiolipin Biosynthesis CL(a-15:0/18:0/i-18:0/23:0) (SMP0239826)

Organism: Homo sapiens
Category: Metabolite Pathway / Metabolic

## Summary
Cardiolipin (CL) is an important component of the inner mitochondrial membrane where it constitutes about 20% of the total lipid composition. It is essential for the optimal function of numerous enzymes that are involved in mitochondrial energy metabolism (Wikipedia). Cardiolipin biosynthesis occurs mainly in the mitochondria, but there also exists an alternative synthesis route for CDP-diacylglycerol that takes place in the endoplasmic reticulum. This second route may supplement this pathway. All membrane-localized enzymes are coloured dark green in the image. First, dihydroxyacetone phosphate (or glycerone phosphate) from glycolysis is used by the cytosolic enzyme glycerol-3-phosphate dehydrogenase [NAD(+)] to synthesize sn-glycerol 3-phosphate. Second, the mitochondrial outer membrane enzyme glycerol-3-phosphate acyltransferase esterifies an acyl-group to the sn-1 position of sn-glycerol 3-phosphate to form 1-acyl-sn-glycerol 3-phosphate (lysophosphatidic acid or LPA). Third, the enzyme 1-acyl-sn-glycerol-3-phosphate acyltransferase converts LPA into phosphatidic acid (PA or 1,2-diacyl-sn-glycerol 3-phosphate) by esterifying an acyl-group to the sn-2 position of the glycerol backbone. PA is then transferred to the inner mitochondrial membrane to continue cardiolipin synthesis. Fourth, magnesium-dependent phosphatidate cytidylyltransferase catalyzes the conversion of PA into CDP-diacylglycerol. Fifth, CDP-diacylglycerol--glycerol-3-phosphate 3-phosphatidyltransferase synthesizes phosphatidylglycerophosphate (PGP). Sixth, phosphatidylglycerophosphatase and protein-tyrosine phosphatase dephosphorylates PGP to form phosphatidylglycerol (PG). Last, cardiolipin synthase catalyzes the synthesis of cardiolipin by transferring a phosphatidyl group from a second CDP-diacylglycerol to PG. It requires a divalent metal cation cofactor.

## Reactions among these elements
1. Dihydroxyacetone phosphate + NADH => Glycerol 3-phosphate + NAD; catalysed by Glycerol-3-phosphate dehydrogenase [NAD(+)], cytoplasmic (GPD1)

## Proteins
Glycerol-3-phosphate dehydrogenase [NAD(+)], cytoplasmic (GPD1, P21695); 1-Acyl-sn-glycerol-3-phosphate acyltransferase epsilon (AGPAT5, Q9NUQ2); Phosphatidate cytidylyltransferase 2 (CDS2, O95674); CDP-diacylglycerol--glycerol-3-phosphate 3-phosphatidyltransferase, mitochondrial (PGS1, Q32NB8); Phosphatidylglycerophosphatase and protein-tyrosine phosphatase 1 (PTPMT1, Q8WUK0); Cardiolipin synthase (CRLS1, Q9UJA2); Glycerol-3-phosphate acyltransferase

## Genes in the diagram
GPAM

## Metabolites
Anteisopentadecanoyl-CoA; Coenzyme A; Cytidine monophosphate; Cytidine triphosphate; Dihydroxyacetone phosphate; Glycerol 3-phosphate; Hydrogen Ion; NAD; NADH; PG(16:0/16:0); Phosphate; Pyrophosphate; Stearoyl-CoA; Water

## References
PMID 16678169, PMID 21173190, PMID 22409430, PMID 16460752, PMID 24549054, PMID 7772607, PMID 14702039, PMID 17974005